SRR9205772.asm1 (Gibbons-Lab/2021_microbiome_course_data): Carbohydrates and related molecules
Organism: an organism or community that the file does not name
9 reactions and 8 genes.
The model file names no subsystems; reactions are grouped by the subsystem or pathway that their identifiers have in BiGG, VMH, KEGG or MetaCyc, so a group may be only a fragment of its pathway.

1. Arabinose reductase (ARABRr), EC 1.1.1.2, 1.1.1.21
   L-Arabinose + H+ + Nicotinamide adenine dinucleotide phosphate - reduced ⇌ L Arabinitol + Nicotinamide adenine dinucleotide phosphate  (cytosol)
   Genes: k141_124_246

2. Galactarate dehydratase (GALCTD_1), EC 4.2.1.42
   D Galactarate → 5 Dehydro 4 deoxy D glucarate + H2O  (cytosol)
   Genes: k141_115_26

3. 5 dehydro 4 deoxyglucarate dehydratase (D4DGCD)
   5 Dehydro 4 deoxy D glucarate + H+ → 2 5 Dioxopentanoate + CO2 + H2O  (cytosol)

4. Glyoxalate carboligase (GLXCBL), EC 4.1.1.47
   2 Glyoxylate + H+ → 2 Hydroxy 3 oxopropanoate + CO2  (cytosol)
   Genes: k141_123_7

5. 2 hydroxy 3 oxopropionate reductase  NAD (HOXPRx), EC 1.1.1.60
   (R)-Glycerate + Nicotinamide adenine dinucleotide ⇌ 2 Hydroxy 3 oxopropanoate + H+ + Nicotinamide adenine dinucleotide - reduced  (cytosol)

6. Inositol catabolic reactions  lumped (INSCR)
   2-Inosose + ATP → ADP + Dihydroxyacetone phosphate + 2 H+ + Malonate semialdehyde  (cytosol)
   Genes: k141_123_7 and k141_22_42 and k141_77_2

7. Alpha N arabinofuranosidase (LAAF)
   Alpha L Arabinan + 3 H2O → 3 L-Arabinose  (extracellular space)
   Genes: k141_122_192

8. B phosphoglucomutase (PGMT_B), EC 5.4.2.6
   Beta D glucose 6 phosphate ⇌ Beta D Glucose 1 phosphate  (cytosol)
   Genes: k141_121_38

9. Succinate dehydrogenase (SUCD5_BS)
   Flavin adenine dinucleotide reduced [cytosol] + 2 H+ [extracellular space] + Menaquinone 7 [cytosol] → Flavin adenine dinucleotide oxidized [cytosol] + 2 H+ [cytosol] + Menaquinol 7 [cytosol]
   Genes: k141_80_107

Genes: k141_124_246, k141_115_26, k141_123_7, k141_22_42, k141_77_2, k141_122_192, k141_121_38, k141_80_107